Pentose phosphate pathway in Staphylococcus aureus M0467
Subsystem of AGORA2 Staphylococcus aureus M0467, a genome-scale metabolic model of Staphylococcus aureus M0467, version 2.01. It holds 20 reactions and 19 genes.

1. Deoxyribokinase, EC 2.7.1.15
   ATP + 2-deoxy-D-ribose -> 2-deoxy-D-ribose 5-phosphate(2-) + ADP + H+  (cytosol)
   Genes: U15_RS14395

2. 2-Deoxy-D-ribose-5-phosphate acetaldehyde-lyase, EC 4.1.2.4
   2-deoxy-D-ribose 5-phosphate(2-) <-> Acetaldehyde + Glyceraldehyde 3-phosphate  (cytosol)
   Genes: U15_RS10325 or U15_RS13755

3. Transaldolase, EC 2.2.1.2
   Glyceraldehyde 3-phosphate + Sedoheptulose 7-phosphate <-> D-Erythrose 4-phosphate + D-Fructose 6-phosphate  (cytosol)
   Genes: 1157031.3.874_41.peg

4. Sedoheptulose 1,7-bisphosphate D-glyceraldehyde-3-phosphate-lyase, EC 4.1.2.13
   Sedoheptulose 1,7-bisphosphate <-> Dihydroxyacetone phosphate + D-Erythrose 4-phosphate  (cytosol)
   Genes: U15_RS10265 or U15_RS12620

5. Transketolase, EC 2.2.1.1
   D-Erythrose 4-phosphate + D-xylulose 5-phosphate(2-) <-> D-Fructose 6-phosphate + Glyceraldehyde 3-phosphate  (cytosol)
   Genes: 1157031.3.442_42.peg

6. Transketolase, EC 2.2.1.1
   alpha-D-Ribose 5-phosphate + D-xylulose 5-phosphate(2-) <-> Glyceraldehyde 3-phosphate + Sedoheptulose 7-phosphate  (cytosol)
   Genes: 1157031.3.442_42.peg

7. ATPSedoheptulose 7-phosphate 1-phosphotransferase, EC 2.7.1.11
   ATP + Sedoheptulose 7-phosphate -> ADP + H+ + Sedoheptulose 1,7-bisphosphate  (cytosol)
   Genes: U15_RS07905

8. 2-Deoxy-D-Ribose 1-Phosphate 1, 5-Phosphomutase Ec:5.4.2.7
   2-Deoxy-D-ribose 1-phosphate <-> 2-deoxy-D-ribose 5-phosphate(2-)  (cytosol)
   Genes: U15_RS13760

9. glucose 6-phosphate dehydrogenase
   D-Glucose 6-phosphate + NADP+ -> 6-phospho-D-glucono-1,5-lactone + H+ + NADPH  (cytosol)
   Genes: U15_RS06975

10. 6-Phosphogluconolactonase, EC 3.1.1.31
   6-phospho-D-glucono-1,5-lactone + H2O -> 6-Phospho-D-gluconate + H+  (cytosol)
   Genes: 1157031.3.1054_32.peg

11. Phosphogluconate Dehydrogenase, EC 1.1.1.351, 1.1.1.44
   6-Phospho-D-gluconate + NADP+ -> CO2 + NADPH + D-ribulose 5-phosphate(2-)  (cytosol)
   Genes: 1157031.3.611_18.peg

12. Ribulose 5-Phosphate 3-Epimerase, EC 5.1.3.1
   D-ribulose 5-phosphate(2-) <-> D-xylulose 5-phosphate(2-)  (cytosol)
   Genes: U15_RS05580

13. Ribose-5-Phosphate Isomerase, EC 5.3.1.6
   alpha-D-Ribose 5-phosphate <-> D-ribulose 5-phosphate(2-)  (cytosol)
   Genes: U15_RS11295

14. gluconokinase, EC 2.7.1.12
   ATP + D-gluconate -> 6-Phospho-D-gluconate + ADP + H+  (cytosol)
   Genes: U15_RS12115

15. Phosphopentomutase, EC 5.4.2.-, 5.4.2.2, 5.4.2.7
   alpha-D-Ribose 1-phosphate <-> alpha-D-Ribose 5-phosphate  (cytosol)
   Genes: U15_RS13760

16. Phosphoribosylpyrophosphate Synthetase, EC 2.7.6.1
   ATP + alpha-D-Ribose 5-phosphate <-> AMP + H+ + 5-Phospho-alpha-D-ribose 1-diphosphate  (cytosol)
   Genes: U15_RS15405

17. Ribokinase, EC 2.7.1.15
   ATP + D-ribose -> ADP + H+ + alpha-D-Ribose 5-phosphate  (cytosol)
   Genes: U15_RS14395

18. D-Ribulokinase, EC 2.7.1.47
   ATP + D-ribulose -> ADP + H+ + D-ribulose 5-phosphate(2-)  (cytosol)
   Genes: U15_RS15745

19. L-ribulokinase (L-ribulose), EC 2.7.1.16
   ATP + L-Ribulose -> ADP + H+ + L-Ribulose 5-phosphate  (cytosol)
   Genes: U15_RS15745

20. Xylitol Dehydrogenase (D-Xyulose-Forming), EC 1.1.1.9
   NAD+ + xylitol <-> H+ + NADH + D-xylulose  (cytosol)
   Genes: U15_RS14315 or U15_RS14335

Genes: U15_RS14395, U15_RS10325, U15_RS13755, U15_RS10265, U15_RS12620, U15_RS06975, 1157031.3.611_18.peg, U15_RS12115, U15_RS07905, 1157031.3.1054_32.peg, U15_RS13760, U15_RS15405, U15_RS15745, U15_RS05580, U15_RS11295, 1157031.3.874_41.peg, 1157031.3.442_42.peg, U15_RS14315, U15_RS14335